A KEGG organism pathway
Organism: Bacillus anthracis Ames (Prokaryotes > Bacteria > Bacilli > Bacillus)
Genes are placed on KEGG's reference pathway by orthology. The organism may not use every step.

[Reactions]
  Succinate + Quinone => Fumarate + Hydroquinone. Quinone + Succinate <=> Hydroquinone + Fumarate (R02164, EC 1.3.5.1). Catalysed by succinate dehydrogenase flavoprotein subunit: sdhA (BA_4754); succinate dehydrogenase iron-sulfur subunit: sdhB (BA_4753); succinate dehydrogenase cytochrome b subunit: sdhC (BA_4755).
  Ubiquinone + NADH + H+ => Ubiquinol + NAD+. Ubiquinone + NADH + H+ + 4 H+ <=> Ubiquinol + NAD+ + 4 H+ (R11945, EC 7.1.1.2). Catalysed by NADH-quinone oxidoreductase subunit A: nuoA (BA_5542); NADH-quinone oxidoreductase subunit B: nuoB (BA_5541); NADH-quinone oxidoreductase subunit C: BA_5540; NADH-quinone oxidoreductase subunit D: nuoD (BA_5539); NADH-quinone oxidoreductase subunit H: nuoH (BA_5538); NADH-quinone oxidoreductase subunit I: nuoI (BA_5537); NADH-quinone oxidoreductase subunit J: nuoJ (BA_5536); NADH-quinone oxidoreductase subunit K: nuoK (BA_5535); NADH-quinone oxidoreductase subunit L: nuoL (BA_5534); NADH-quinone oxidoreductase subunit M: nuoM (BA_5533); NADH-quinone oxidoreductase subunit N: nuoN (BA_5532).

[Other genes on the map]
  qcrA (BA_1544): menaquinol-cytochrome c reductase, iron-sulfur subunit [K03886; EC 7.1.1.8]
  qcrB (BA_1545): menaquinol-cytochrome c reductase, cytochrome b subunit [K03887; EC 7.1.1.8]
  qcrC (BA_1546): menaquinol-cytochrome c reductase, cytochrome b/c subunit [K03888; EC 7.1.1.8]
  BA_4155: protoheme IX farnesyltransferase [K02257; EC 2.5.1.141]
  ctaF (BA_4151): cytochrome c oxidase, subunit IVB [K02277; EC 7.1.1.9]
  ctaE (BA_4152): cytochrome c oxidase, subunit III [K02276; EC 7.1.1.9]
  ctaD (BA_4153): cytochrome c oxidase, subunit I [K02274; EC 7.1.1.9]
  ctaC (BA_4154): cytochrome c oxidase, subunit II [K02275; EC 7.1.1.9]
  ctaA (BA_4156): cytochrome aa3 controlling protein [K02259; EC 1.17.99.9]
  qoxD (BA_0700): cytochrome aa3 quinol oxidase, subunit IV [K02829; EC 7.1.1.5]
  qoxC (BA_0701): cytochrome aa3 quinol oxidase, subunit III [K02828; EC 7.1.1.5]
  qoxB (BA_0702): cytochrome aa3 quinol oxidase, subunit I [K02827; EC 7.1.1.5]
  qoxA (BA_0703): cytochrome aa3 quinol oxidase, subunit II [K02826; EC 7.1.1.5]
  cydA1 (BA_1943): cytochrome d ubiquinol oxidase, subunit I [K00425; EC 7.1.1.7]
  cydA2 (BA_5050): cytochrome d ubiquinol oxidase, subunit I [K00425; EC 7.1.1.7]
  cydA3 (BA_5460): cytochrome d ubiquinol oxidase, subunit I [K00425; EC 7.1.1.7]
  cydB1 (BA_1944): cytochrome d ubiquinol oxidase, subunit II [K00426; EC 7.1.1.7]
  BA_4192: cytochrome d ubiquinol oxidase, subunit II-related protein [K00426; EC 7.1.1.7]
  cydB2 (BA_5051): cytochrome d ubiquinol oxidase, subunit II [K00426; EC 7.1.1.7]
  BA_5461: putative cytochrome d ubiquinol oxidase, subunit II [K00426; EC 7.1.1.7]
  atpA (BA_5549): ATP synthase F1, alpha subunit [K02111; EC 7.1.2.2, 7.2.2.1]
  atpD (BA_5547): ATP synthase F1, beta subunit [K02112; EC 7.1.2.2, 7.2.2.1]
  atpG (BA_5548): ATP synthase F1, gamma subunit [K02115]
  atpH (BA_5550): ATP synthase F1, delta subunit [K02113]
  atpC (BA_5546): ATP synthase F1, epsilon subunit [K02114]
  atpB (BA_5553): ATP synthase F0, A subunit [K02108]
  atpF (BA_5551): ATP synthase F0, B subunit [K02109]
  atpE (BA_5552): ATP synthase F0, C subunit [K02110]
  ppaC (BA_2826): inorganic pyrophosphatase, manganese-dependent [K15986; EC 3.6.1.1]
  BA_5390: hydrolase, haloacid dehalogenase-like family [K06019; EC 3.6.1.1]
  ppk (BA_4208): polyphosphate kinase [K00937; EC 2.7.4.1]

Name of this pathway: Oxidative phosphorylation - Bacillus anthracis Ames
KEGG pathway ban00190
Class: Metabolism > Energy metabolism

[Modules complete in this genome]
  Cytochrome bc1 complex respiratory unit (M00151)
  Cytochrome c oxidase, prokaryotes (M00155)
  Cytochrome aa3-600 menaquinol oxidase (M00416)
  F-type ATPase, prokaryotes and chloroplasts (M00157)
